SR_BR (itsamit/BovineGut): genome-scale metabolic model of an organism or community that the file does not name
File SR_BR.sbml in the GitHub repository itsamit/BovineGut.

The model has 2301 reactions, 2392 metabolites and 1051 genes. Metabolites by compartment: c0sr 1149, c0br 1041, extracellular space 197, cytosol 5.
The model file names no subsystems; reactions are grouped by the subsystem or pathway that their identifiers have in BiGG, VMH, KEGG or MetaCyc, so a group may be only a fragment of its pathway.

Subsystems (reactions, genes):
- Reactions with no subsystem: 655, 398
- Transport: 167, 113
- Exchange and demand reactions: 104, 0
- Purine metabolism: 97, 65
- Fatty acid biosynthesis: 77, 10
- Pyrimidine metabolism: 70, 55
- Porphyrin and chlorophyll metabolism: 56, 20
- Glycine, serine and threonine metabolism: 47, 52
- Arginine and proline metabolism: 41, 27
- Phenylalanine, tyrosine and tryptophan biosynthesis: 40, 37
- Cysteine and methionine metabolism: 39, 31
- Glycolysis / Gluconeogenesis: 34, 36
- Lipopolysaccharide biosynthesis: 34, 15
- Galactose metabolism: 29, 29
- Nicotinate and nicotinamide metabolism: 29, 27
- Alanine, aspartate and glutamate metabolism: 29, 42
- Histidine metabolism: 27, 27
- Terpenoid backbone biosynthesis: 27, 16
- Amino sugar and nucleotide sugar metabolism: 25, 28
- Pentose phosphate pathway: 25, 28
- Folate biosynthesis: 23, 16
- Pantothenate and CoA biosynthesis: 23, 15
- Starch and sucrose metabolism: 21, 27
- Valine, leucine and isoleucine biosynthesis: 21, 11
- Lysine biosynthesis: 20, 9
- Pentose and glucuronate interconversions: 18, 21
- Ubiquinone and other terpenoid-quinone biosynthesis: 18, 12
- One carbon pool by folate: 17, 11
- Propanoate metabolism: 16, 15
- Vitamin B6 metabolism: 16, 13
- Thiamine metabolism: 14, 11
- Citrate cycle (TCA cycle): 14, 10
- Naphthalene degradation: 14, 4
- Peptidoglycan biosynthesis: 13, 10
- Glycerophospholipid metabolism: 13, 11
- Fructose and mannose metabolism: 13, 14
- Riboflavin metabolism: 12, 8
- Anthocyanin biosynthesis: 12, 2
- Glyoxylate and dicarboxylate metabolism: 12, 14
- Valine, leucine and isoleucine degradation: 11, 6
- Pyruvate metabolism: 11, 15
- Glutathione metabolism: 11, 7
- Streptomycin biosynthesis: 10, 10
- beta-Alanine metabolism: 8, 10
- D-Glutamine and D-glutamate metabolism: 8, 7
- Tryptophan metabolism: 8, 4
- Phenylalanine metabolism: 7, 9
- Inositol phosphate metabolism: 7, 6
- Tyrosine metabolism: 7, 5
- Sphingolipid metabolism: 6, 12
- Lysine degradation: 6, 5
- Primary bile acid biosynthesis: 6, 12
- Ascorbate and aldarate metabolism: 6, 7
- Geraniol degradation: 6, 2
- Carbon fixation in photosynthetic organisms: 6, 7
- Drug metabolism - cytochrome P450: 6, 2
- Steroid biosynthesis: 6, 1
- Limonene and pinene degradation: 5, 3
- Methane metabolism: 5, 8
- Taurine and hypotaurine metabolism: 5, 6
- Atrazine degradation: 5, 6
- Fatty acid elongation: 5, 1
- Polycyclic aromatic hydrocarbon degradation: 5, 3
- Chloroalkane and chloroalkene degradation: 5, 5
- Butanoate metabolism: 5, 10
- Retinol metabolism: 5, 3
- Phenylpropanoid biosynthesis: 4, 1
- Benzoate degradation: 4, 5
- Ether lipid metabolism: 4, 2
- superpathway of chorismate metabolism: 4, 3
- Nitrogen metabolism: 4, 3
- Lipid A-core biosynthesis (E. coli K-12): 4, 3
- D-Alanine metabolism: 4, 3
- Glycerolipid metabolism: 4, 5
- Zeatin biosynthesis: 4, 2
- long-chain fatty acid activation: 4, 6
- Drug metabolism - other enzymes: 4, 4
- Isoquinoline alkaloid biosynthesis: 4, 2
- Phosphonate and phosphinate metabolism: 3, 3
- Aminobenzoate degradation: 3, 3
- Cyanoamino acid metabolism: 3, 5
- sophoraflavanone G biosynthesis: 3, 3
- Fatty Acid Degradation: 3, 3
- aerobic respiration I (cytochrome c): 3, 8
- Glycosphingolipid biosynthesis - ganglio series: 3, 7
- Carbon fixation pathways in prokaryotes: 3, 8
- superpathway of branched chain amino acid biosynthesis: 3, 0
- 6-hydroxymethyl-dihydropterin diphosphate biosynthesis II (Methanocaldococcus): 3, 0
- superpathway of purines degradation in plants: 2, 2
- glycerol-3-phosphate to cytochrome bo oxidase electron transfer: 2, 2
- (aminomethyl)phosphonate degradation: 2, 2
- Selenocompound metabolism: 2, 2
- Sulfur metabolism: 2, 2
- fructan biosynthesis: 2, 4
- glycerol degradation I: 2, 2
- citrate lyase activation: 2, 2
- Clavulanic acid biosynthesis: 2, 2
- Arachidonic acid metabolism: 2, 1
- heterolactic fermentation: 2, 2
- superpathway of phospholipid biosynthesis II (plants): 2, 2
- ATP biosynthesis: 2, 10
- adenosylcobalamin biosynthesis II (aerobic): 2, 1
- Xylene degradation: 2, 1
- lactose degradation II: 2, 6
- Metabolism of xenobiotics by cytochrome P450: 2, 2
- L-lysine biosynthesis V: 2, 2
- Sesquiterpenoid and triterpenoid biosynthesis: 2, 2
- L-isoleucine degradation I: 2, 0
- L-leucine degradation I: 2, 0
- Carotenoid biosynthesis: 2, 1
- S-methyl-5-thio-alpha-D-ribose 1-phosphate degradation II: 2, 0
- superpathway of (Kdo)2-lipid A biosynthesis: 1, 1
- Ethylbenzene degradation: 1, 1
- 2-deoxy-D-glucose 6-phosphate degradation: 1, 1
- poly(ribitol phosphate) wall teichoic acid biosynthesis I (B. subtilis): 1, 1
- 1,3-propanediol biosynthesis (engineered): 1, 3
- DDT degradation: 1, 1
- rubber biosynthesis: 1, 1
- galactitol degradation: 1, 2
- glycerol degradation V: 1, 6
- Biotin metabolism: 1, 1
- Dioxin degradation: 1, 1
- ophiobolin F biosynthesis: 1, 2
- Styrene degradation: 1, 1
- sedoheptulose bisphosphate bypass: 1, 2
- L-cysteine degradation III: 1, 1
- Monoterpenoid biosynthesis: 1, 1
- 2'-deoxymugineic acid phytosiderophore biosynthesis: 1, 1
- methylglyoxal degradation VI: 1, 1
- S-adenosyl-L-methionine cycle I: 1, 1
- kievitone detoxification: 1, 1
- pyruvate fermentation to opines: 1, 1
- L-proline biosynthesis II (from arginine): 1, 1
- Lipoic acid metabolism: 1, 2
- succinoglycan biosynthesis: 1, 1
- Flavone and flavonol biosynthesis: 1, 2
- Caprolactam degradation: 1, 1
- 4-hydroxyphenylacetate degradation: 1, 1
- dibenzothiophene desulfurization: 1, 1
- pentose phosphate pathway (oxidative branch) I: 1, 1
- superpathway of pentose and pentitol degradation: 1, 1
- heptadecane biosynthesis: 1, 0
- superpathway of ergosterol biosynthesis I: 1, 0
- D-arabinose degradation II: 1, 0
- superpathway of purine nucleotides de novo biosynthesis II: 1, 0

Biomass reaction GramNegativeBiomass auto biomass: 0.0250106 Peptidoglycan polymer (n subunits) + 0.154519 L-Phenylalanine + 0.010648 Phosphatidylglycerol dioctadecanoyl + 0.00309647 FAD + Protein biosynthesis + 0.010648 phosphatidylethanolamine dioctadecanoyl + 0.010648 Diisoheptadecanoylphosphatidylglycerol + 0.285438 L-Lysine + 0.135407 GTP + 0.00309647 CoA + 0.00309647 Ca2+ + 0.0160207 dGTP + 0.00309647 Siroheme + 40.1102 ATP + 0.241799 L-Isoleucine + 0.00309647 NAD + 0.00309647 Pyridoxal phosphate + 0.010648 Isoheptadecanoylcardiolipin (B. subtilis) + 0.010648 Dianteisoheptadecanoylphosphatidylethanolamine + 0.211073 L-Threonine + 0.120677 L-Tyrosine + 0.246697 L-Arginine + 0.00309647 Mn2+ + 0.0908319 UTP + 0.00309647 ACP + 0.427934 L-Alanine + 0.00309647 Mg + 0.352233 L-Valine + 0.00309647 NADP + DNA replication + 0.375389 L-Leucine + 0.0792636 L-Histidine + 0.010648 Anteisoheptadecanoylcardiolipin (B. subtilis) + 0.00309647 Heme + 0.00309647 Cu2+ + 0.0160207 dCTP + 0.00309647 fe3 + RNA transcription + 0.00309647 Putrescine + 0.00309647 K+ + 0.010648 Diisoheptadecanoylphosphatidylethanolamine + 0.00309647 10-Formyltetrahydrofolate + 0.0472019 L-Tryptophan + 0.010648 Stearoylcardiolipin (B. subtilis) + 0.00309647 Co2+ + 0.0250106 core oligosaccharide lipid A + 0.00309647 Sulfate + 0.219088 L-Glutamine + 0.50987 Glycine + 0.0841036 CTP + 0.00309647 Riboflavin + 0.00309647 Zn2+ + 0.0250106 Bactoprenyl diphosphate + 0.0160207 dATP + 0.0160207 TTP + 0.00309647 5-Methyltetrahydrofolate + 0.184355 L-Proline + 0.00309647 GSH + 0.00309647 S-Adenosyl-L-methionine + 0.00309647 Calomide + 0.010648 Dianteisoheptadecanoylphosphatidylglycerol + 0.0761465 L-Cysteine + 0.00309647 Cl- => Biomass + 0.00309647 Dimethylbenzimidazole + 0.00309647 apo-ACP + 39.9969 Phosphate + 0.0250106 Peptidoglycan polymer (n-1 subunits) + 0.00309647 Cobinamide + 40 H+ + 40 ADP

Biomass reaction GramNegativeBiomass auto biomass: 0.120677 L-Tyrosine + 0.00309647 Zn2+ + DNA replication + 0.0160207 dGTP + 0.154519 L-Phenylalanine + 0.0841036 CTP + 0.010648 Anteisoheptadecanoylcardiolipin (B. subtilis) + 0.135407 GTP + 0.00309647 Mn2+ + 0.200831 L-Asparagine + 0.00309647 Mg + 0.0472019 L-Tryptophan + RNA transcription + 0.00309647 Cu2+ + 0.0908319 UTP + 0.00309647 TPP + 0.375389 L-Leucine + 0.00309647 Cl- + 0.0160207 dCTP + 0.00309647 NAD + 0.00309647 Pyridoxal phosphate + 0.00309647 FAD + 0.00309647 Fe2+ + Protein biosynthesis + 0.00309647 5-Methyltetrahydrofolate + 0.352233 L-Valine + 0.427934 L-Alanine + 0.00309647 Ca2+ + 0.241799 L-Isoleucine + 0.00309647 S-Adenosyl-L-methionine + 0.00309647 Siroheme + 0.00309647 fe3 + 0.010648 Diisoheptadecanoylphosphatidylglycerol + 0.0160207 TTP + 0.010648 Diisoheptadecanoylphosphatidylethanolamine + 0.00309647 Co2+ + 0.00309647 CoA + 0.00309647 Riboflavin + 0.00309647 NADP + 0.010648 Isoheptadecanoylcardiolipin (B. subtilis) + 0.00309647 ACP + 0.0792636 L-Histidine + 0.211073 L-Threonine + 0.00309647 GSH + 0.00309647 10-Formyltetrahydrofolate + 0.00309647 K+ + 0.010648 Phosphatidylglycerol dioctadecanoyl + 0.50987 Glycine + 0.0160207 dATP + 0.200831 L-Aspartate + 0.127801 L-Methionine + 0.010648 Stearoylcardiolipin (B. subtilis) + 0.00309647 Heme + 0.010648 Dianteisoheptadecanoylphosphatidylglycerol + 0.010648 Dianteisoheptadecanoylphosphatidylethanolamine + 0.00309647 Putrescine + 0.00309647 Sulfate + 0.0761465 L-Cysteine + 0.0250106 core oligosaccharide lipid A + 0.179456 L-Serine + 0.184355 L-Proline + 40.1102 ATP + 0.00309647 Calomide + 0.0250106 Bactoprenyl diphosphate + 35.5403 H2O + 0.246697 L-Arginine + 0.219088 L-Glutamate + 0.285438 L-Lysine + 0.219088 L-Glutamine + 0.00309647 Tetrahydrofolate => Biomass + 0.00309647 Cobinamide + 0.00309647 Dimethylbenzimidazole + 40 ADP + 0.484601 PPi + 0.00309647 apo-ACP + 40 H+